One subsystem of SRR9221974.asm1 (Gibbons-Lab/2021_microbiome_course_data), a genome-scale metabolic model of an organism or community that the file does not name: 20 reactions and 24 genes.
The model file names no subsystems; reactions are grouped by the subsystem or pathway that their identifiers have in BiGG, VMH, KEGG or MetaCyc, so a group may be only a fragment of its pathway.

1. 4-(cytidine 5'-diphospho)-2-C-methyl-D-erythritol kinase
   4-(cytidine 5'-diphospho)-2-C-methyl-D-erythritol + ATP => 2-phospho-4-(cytidine 5'-diphospho)-2-C-methyl-D-erythritol + ADP + H+  (cytosol)
   Genes: k79_47_56

2. Dephospho-CoA kinase
   ATP + Dephospho-CoA => ADP + CoA + H+  (cytosol)
   Genes: k79_123_57

3. GTP cyclohydrolase II
   GTP + 3 H2O => 2 5 Diamino 6 hydroxy 4 5 phosphoribosylamino pyrimidine + Formate + 2 H+ + Diphosphate  (cytosol)

4. ATP:GTP 3'-diphosphotransferase, EC 2.7.6.5
   ATP + GTP => AMP + Guanosine 3'-diphosphate 5'-triphosphate + H+  (cytosol)
   Genes: k79_114_68 or k79_99_91

5. 6-hydroxymethyl-dihydropterin pyrophosphokinase
   6-hydroxymethyl dihydropterin + ATP => 6-hydroxymethyl-dihydropterin pyrophosphate + AMP + H+  (cytosol)
   Genes: k79_101_57

6. NAD kinase
   ATP + NAD+ => ADP + NADP+ + H+  (cytosol)
   Genes: k79_114_69

7. Nicotinamide ribonucleotide phosphohydrolase
   H2O + NMN => Phosphate + N Ribosylnicotinamide  (cytosol)
   Genes: k79_8_10

8. Purine-nucleoside phosphorylase
   Phosphate + N Ribosylnicotinamide <=> Nicotinamide + Alpha-D-Ribose 1-phosphate + H+  (cytosol)
   Genes: k79_99_61

9. Nucleotide phosphatase
   Nicotinate D-ribonucleoside + Phosphate <=> Nicotinate + Alpha-D-Ribose 1-phosphate + H+  (cytosol)
   Genes: k79_99_61

10. Phosphopantothenate-cysteine ligase
   D-4'-Phosphopantothenate + CTP + L-Cysteine => N-((R)-4-Phosphopantothenoyl)-L-cysteine + CMP + Diphosphate + H+  (cytosol)
   Genes: k79_76_10

11. Pyridoxal kinase
   ATP + Pyridoxal => ADP + Pyridoxal 5'-phosphate + H+  (cytosol)
   Genes: k79_124_23

12. Riboflavin kinase
   ATP + Riboflavin C17H20N4O6 => ADP + FMN C17H19N4O9P + H+  (cytosol)
   Genes: k79_79_43

13. FMN adenylyltransferase
   ATP + FMN C17H19N4O9P + H+ => FAD + Diphosphate  (cytosol)
   Genes: k79_79_43

14. Riboflavin synthase
   4-(1-D-Ribitylamino)-5-aminouracil + 3,4-dihydroxy-2-butanone 4-phosphate => 6,7-Dimethyl-8-(1-D-ribityl)lumazine + 2 H2O + Phosphate  (cytosol)

15. Staphyloferrin A Mediated Iron Acquisition
   Fe2+ + Staphyloferrin A <=> Iron bound extracellular staphyloferrin A  (extracellular space)
   Genes: k79_77_88 and k79_77_90 and k79_77_91

16. Staphyloferrin B Mediated Iron Acquisition
   Fe2+ + Staphyloferrin B <=> Iron bound extracellular staphyloferrin B  (extracellular space)
   Genes: k79_77_88 and k79_77_90 and k79_77_91

17. Superoxide dismutase
   2 Superoxide anion + 2 H+ => Hydrogen peroxide + O2  (cytosol)
   Genes: k79_84_91

18. Hydrogen peroxide reductase (thioredoxin), EC 1.11.1.15, 1.11.1.16
   Hydrogen peroxide + Reduced thioredoxin => 2 H2O + Oxidized thioredoxin  (cytosol)
   Genes: k79_115_9 or k79_22_40 or k79_35_166 or k79_39_1 or k79_84_30 or (k79_115_9 and k79_39_1) or (k79_115_9 and k79_78_77) or (k79_20_19 and k79_39_1) or (k79_35_166 and k79_39_1) or (k79_35_166 and k79_78_77) or (k79_35_166 and k79_84_30) or (k79_39_1 and k79_84_30) or (k79_20_19 and k79_35_166 and k79_39_1) or (k79_22_40 and k79_35_166 and k79_84_30) or (k79_35_166 and k79_39_1 and k79_84_30)

19. Thiazole phosphate synthesis
   ATP + L-Cysteine + 1-deoxy-D-xylulose 5-phosphate + L-Tyrosine => 4-Hydroxy-benzyl alcohol + 4-Methyl-5-(2-phosphoethyl)-thiazole + L-Alanine + AMP + CO2 + H2O + Diphosphate + H+  (cytosol)
   Genes: k79_83_34

20. Uroporphyrinogen methyltransferase
   2 S-Adenosyl-L-methionine + Uroporphyrinogen III => 2 S-Adenosyl-L-homocysteine + Dihydrosirohydrochlorin + H+  (cytosol)
   Genes: k79_84_5

Subsystem: Cofactor and Prosthetic Group Metabolism